One subsystem of AGORA2 Salmonella enterica subsp enterica serovar Mississippi str 2010K 1406, a genome-scale metabolic model of Salmonella enterica subsp enterica serovar Mississippi str 2010K 1406, version 2.01: 13 reactions and 16 genes.

1. adenylsuccinate lyase, EC 4.3.2.2
   N6-(1,2-Dicarboxyethyl)-AMP ⇌ AMP + Fumarate  (cytosol)
   Genes: (B389_RS0101555 or WP_000423762.1) or (B389_RS0101555 or WP_000423762.1)
   Rhea 16856; KEGG R01083; MetaNetX MNXR95493

2. adenylosuccinate lyase, EC 4.3.2.2
   (S)-2-[5-Amino-1-(5-phospho-D-ribosyl)imidazole-4-carboxamido]succinate ⇌ 5-Amino-1-(5-Phospho-D-ribosyl)imidazole-4-carboxamide + Fumarate  (cytosol)
   Genes: (WP_000423762.1 or B389_RS0101555) or (WP_000423762.1 or B389_RS0101555)
   MetaNetX MNXR95494

3. Phosphoribosylaminoimidazolecarboxamide Formyltransferase, EC 2.1.2.3
   10-Formyltetrahydrofolate + 5-Amino-1-(5-Phospho-D-ribosyl)imidazole-4-carboxamide ⇌ 5-Formamido-1-(5-phospho-D-ribosyl)imidazole-4-carboxamide + 5,6,7,8-Tetrahydrofolate  (cytosol)
   Genes: 1212561.4.3944_12.peg
   Rhea 22195; KEGG R04560; MetaNetX MNXR95639

4. IMP Cyclohydrolase, EC 2.1.2.3, 3.5.4.10
   Water + IMP ⇌ 5-Formamido-1-(5-phospho-D-ribosyl)imidazole-4-carboxamide  (cytosol)
   Genes: 1212561.4.3944_12.peg
   Rhea 18448; KEGG R01127; MetaNetX MNXR100783

5. Glutamine Phosphoribosyldiphosphate Amidotransferase, EC 2.4.2.14
   L-glutamine + Water + 5-Phospho-alpha-D-ribose 1-diphosphate → L-glutamate + Diphosphate + 5-Phospho-beta-D-ribosylamine  (cytosol)
   Genes: 1212561.4.1138.peg
   Rhea 14908; KEGG R01072; MetaNetX MNXR100287

6. phosphoribosylglycinamide synthetase, EC 6.3.4.13
   ATP + Glycine + 5-Phospho-beta-D-ribosylamine → ADP + N1-(5-Phospho-D-ribosyl)glycinamide + proton + hydrogenphosphate  (cytosol)
   Genes: 1212561.4.3942.peg or 1212561.4.3943.peg
   MetaNetX MNXR69784

7. phosphoribosylglycinamide formyltransferase, irreversible, EC 2.1.2.2
   10-Formyltetrahydrofolate + N1-(5-Phospho-D-ribosyl)glycinamide → N2-Formyl-N1-(5-phospho-D-ribosyl)glycinamide + proton + 5,6,7,8-Tetrahydrofolate  (cytosol)
   Genes: 1212561.4.4129_4.peg or 1212561.4.483_3.peg
   MetaNetX MNXR2551

8. Phosphoribosylformylglycinamidine Synthase, EC 6.3.5.3
   ATP + N2-Formyl-N1-(5-phospho-D-ribosyl)glycinamide + L-glutamine + Water → ADP + 2-(Formamido)-N1-(5-phospho-D-ribosyl)acetamidine + L-glutamate + proton + hydrogenphosphate  (cytosol)
   Genes: 1212561.4.1431_5_6.peg or 1212561.4.1431_5_6.peg
   MetaNetX MNXR103165

9. phosphoribosylaminoimidazole synthase, EC 6.3.3.1
   ATP + 2-(Formamido)-N1-(5-phospho-D-ribosyl)acetamidine → ADP + 5-amino-1-(5-phospho-D-ribosyl)imidazole + 2 proton + hydrogenphosphate  (cytosol)
   Genes: 1212561.4.482_8.peg
   MetaNetX MNXR103157

10. Phosphoribosylaminoimidazole carboxylase, EC 4.1.1.21
   5-amino-1-(5-phospho-D-ribosyl)imidazole + ATP + Bicarbonate → 5-amino-1-(5-phospho-D-ribosyl)imidazole-4-carboxylate + ADP + proton + hydrogenphosphate  (cytosol)
   Genes: 1212561.4.4149_22.peg or 1212561.4.4150_9.peg
   MetaNetX MNXR79878

11. phosphoribosylaminoimidazolesuccinocarboxamide synthase, EC 6.3.2.6
   5-amino-1-(5-phospho-D-ribosyl)imidazole-4-carboxylate + L-aspartate + ATP → (S)-2-[5-Amino-1-(5-phospho-D-ribosyl)imidazole-4-carboxamido]succinate + ADP + proton + hydrogenphosphate  (cytosol)
   Genes: 1212561.4.467_10.peg
   MetaNetX MNXR103158

12. GAR transformylase-T, EC 2.1.2.-
   ATP + Formate + N1-(5-Phospho-D-ribosyl)glycinamide → ADP + N2-Formyl-N1-(5-phospho-D-ribosyl)glycinamide + proton + hydrogenphosphate  (cytosol)
   Genes: B389_RS0120205 or WP_000173425.1
   MetaNetX MNXR2552

13. Insosine Kinase, EC 2.7.1.73
   ATP + Inosine → ADP + proton + IMP  (cytosol)
   Genes: B389_RS0116715
   Rhea 21143; KEGG R01131; MetaNetX MNXR100845

Subsystem: Purine synthesis